Pathway: alpha-Linolenic acid metabolism - Acidovorax sp. RAC01
KEGG pathway acra00592
Organism: Acidovorax sp. RAC01 (Prokaryotes > Bacteria > Betaproteobacteria > Acidovorax)
Derived from the reference map by orthology, which does not show that the pathway is active here.
Class: Metabolism > Lipid metabolism

[Reactions]
- 3-Oxo-OPC8-CoA => OPC6-CoA. OPC6-CoA + Acetyl-CoA <=> CoA + 3-Oxo-OPC8-CoA (R07891, EC 2.3.1.16). Catalysed by acetyl-CoA acyltransferase: BSY15_2075.
- 3-Oxo-OPC6-CoA => OPC4-CoA. OPC4-CoA + Acetyl-CoA <=> CoA + 3-Oxo-OPC6-CoA (R07895, EC 2.3.1.16). Catalysed by acetyl-CoA acyltransferase: BSY15_2075.
- 3-Oxo-OPC4-CoA => (+)-7-Isojasmonic acid CoA. (+)-7-Isojasmonic acid CoA + Acetyl-CoA <=> CoA + 3-Oxo-OPC4-CoA (R07899, EC 2.3.1.16). Catalysed by acetyl-CoA acyltransferase: BSY15_2075.
- Phosphatidylcholine => (9Z,12Z,15Z)-Octadecatrienoic acid. Phosphatidylcholine + H2O <=> 1-Acyl-sn-glycero-3-phosphocholine + (9Z,12Z,15Z)-Octadecatrienoic acid (R07859, EC 3.1.1.4). Catalysed by phospholipase A1/A2: BSY15_976.
- Phosphatidylcholine => (9Z,12Z,15Z)-Octadecatrienoic acid. Phosphatidylcholine + H2O <=> 2-Acyl-sn-glycero-3-phosphocholine + (9Z,12Z,15Z)-Octadecatrienoic acid (R07860, EC 3.1.1.32). Catalysed by phospholipase A1/A2: BSY15_976.
